Pathway: Metabolic pathways - Natrarchaeobaculum aegyptiacum (part 1 of 6)
KEGG pathway naj01100
Organism: Natrarchaeobaculum aegyptiacum (Prokaryotes > Archaea > Methanobacteriota > Natrarchaeobaculum)
Genes are placed on KEGG's reference pathway by orthology. The organism may not use every step.
Class: Pathway map

Methylaspartate cycle (module M00740, complete in this genome)
1. Oxaloacetate + Acetyl-CoA <=> Citrate. Citrate + CoA <=> Acetyl-CoA + H2O + Oxaloacetate (R00351, EC 2.3.3.1, 2.3.3.5). Catalysed by citrate synthase: B1756_13090.
2. Citrate <=> cis-Aconitate. Citrate <=> cis-Aconitate + H2O (R01325, EC 4.2.1.3). Catalysed by aconitate hydratase: B1756_13370, B1756_18150.
3. cis-Aconitate <=> Isocitrate. Isocitrate <=> cis-Aconitate + H2O (R01900, EC 4.2.1.3). Catalysed by aconitate hydratase: B1756_13370, B1756_18150.
4. Isocitrate <=> Oxalosuccinate. Isocitrate + NADP+ <=> Oxalosuccinate + NADPH + H+ (R01899, EC 1.1.1.42). Catalysed by isocitrate dehydrogenase: B1756_14680.
5. Oxalosuccinate <=> 2-Oxoglutarate. Oxalosuccinate <=> 2-Oxoglutarate + CO2 (R00268, EC 1.1.1.42). Catalysed by isocitrate dehydrogenase: B1756_14680.
6. 2-Oxoglutarate <=> L-Glutamate. L-Glutamate + NADP+ + H2O <=> 2-Oxoglutarate + Ammonia + NADPH + H+ (R00248, EC 1.4.1.3). Catalysed by glutamate dehydrogenase (NAD(P)+): B1756_13740, B1756_18530.
7. L-Glutamate <=> L-threo-3-Methylaspartate. L-threo-3-Methylaspartate <=> L-Glutamate (R00262, EC 5.4.99.1). Catalysed by methylaspartate mutase sigma subunit: B1756_12005, B1756_13765; methylaspartate mutase epsilon subunit: B1756_12010.
8. L-threo-3-Methylaspartate <=> Mesaconate. L-threo-3-Methylaspartate <=> Mesaconate + Ammonia (R03696, EC 4.3.1.2). Catalysed by methylaspartate ammonia-lyase: B1756_12015.
9. Mesaconate <=> 2-Methylfumaryl-CoA. Succinyl-CoA + Mesaconate <=> Succinate + 2-Methylfumaryl-CoA (R10904, EC 2.8.3.26). Catalysed by succinyl-CoA:mesaconate CoA transferase: B1756_12000.
10. 2-Methylfumaryl-CoA <=> L-erythro-3-Methylmalyl-CoA. L-erythro-3-Methylmalyl-CoA <=> 2-Methylfumaryl-CoA + H2O (R05076, EC 4.2.1.148). Catalysed by 2-methylfumaryl-CoA hydratase: B1756_12020.
11. L-erythro-3-Methylmalyl-CoA <=> Glyoxylate. Propanoyl-CoA + Glyoxylate <=> L-erythro-3-Methylmalyl-CoA (R00934, EC 4.1.3.24). Catalysed by beta-methylmalyl-CoA/(S)-malyl-CoA lyase: B1756_12025.
12. Glyoxylate + Acetyl-CoA <=> L-Malyl-CoA. L-Malyl-CoA <=> Acetyl-CoA + Glyoxylate (R00473, EC 4.1.3.24). Catalysed by bifunctional (S)-malyl-CoA lyase/thioesterase: B1756_06555.
13. L-Malyl-CoA <=> (S)-Malate. L-Malyl-CoA + H2O <=> (S)-Malate + CoA (R10612, EC 3.1.2.30). Catalysed by bifunctional (S)-malyl-CoA lyase/thioesterase: B1756_06555.
14. (S)-Malate <=> Oxaloacetate. (S)-Malate + NAD+ <=> Oxaloacetate + NADH + H+ (R00342, EC 1.1.1.37). Catalysed by malate dehydrogenase: B1756_08360.

Citrate cycle (TCA cycle, Krebs cycle) (module M00009, complete in this genome)
1. Acetyl-CoA + Oxaloacetate <=> Citrate. Reaction R00351 (B1756_13090), as in step 1 of module M00740.
2. Citrate <=> Isocitrate. Reaction R01325 (B1756_13370, B1756_18150), as in step 2 of module M00740. Then: Reaction R01900 (B1756_13370, B1756_18150), as in step 3 of module M00740. Alternatively: Citrate <=> Isocitrate (R01324, EC 4.2.1.3). Catalysed by aconitate hydratase: B1756_13370, B1756_18150.
3. Isocitrate <=> 2-Oxoglutarate. Reaction R01899 (B1756_14680), as in step 4 of module M00740. Then: Reaction R00268 (B1756_14680), as in step 5 of module M00740. Alternatively: Isocitrate + NADP+ <=> 2-Oxoglutarate + CO2 + NADPH + H+ (R00267, EC 1.1.1.42). Catalysed by isocitrate dehydrogenase: B1756_14680.
4. 2-Oxoglutarate + Enzyme N6-(lipoyl)lysine => [Dihydrolipoyllysine-residue succinyltransferase] S-succinyldihydrolipoyllysine. Reaction R00621 then R03316 or R01700. No gene is listed for this step.
5. [Dihydrolipoyllysine-residue succinyltransferase] S-succinyldihydrolipoyllysine => Succinyl-CoA + Enzyme N6-(dihydrolipoyl)lysine. Reaction R02570. No gene is listed for this step.
6. Enzyme N6-(dihydrolipoyl)lysine <=> Enzyme N6-(lipoyl)lysine. Enzyme N6-(dihydrolipoyl)lysine + NAD+ <=> Enzyme N6-(lipoyl)lysine + NADH + H+ (R07618, EC 1.8.1.4). Catalysed by dihydrolipoyl dehydrogenase: B1756_09250, B1756_15615.
- Alternative to steps 4-5: 2-Oxoglutarate <=> Succinyl-CoA. 2 Reduced ferredoxin + Succinyl-CoA + CO2 + 2 H+ <=> 2 Oxidized ferredoxin + 2-Oxoglutarate + CoA (R01197, EC 1.2.7.11, 1.2.7.3). Catalysed by 2-oxoglutarate/2-oxoacid ferredoxin oxidoreductase subunit alpha: B1756_01690; 2-oxoglutarate/2-oxoacid ferredoxin oxidoreductase subunit beta: B1756_01685.
7. Succinyl-CoA <=> Succinate. ATP + Succinate + CoA <=> ADP + Orthophosphate + Succinyl-CoA (R00405, EC 6.2.1.5). Catalysed by succinyl-CoA synthetase alpha subunit: B1756_14790; succinyl-CoA synthetase beta subunit: B1756_14795.
8. Succinate <=> Fumarate. Quinone + Succinate <=> Hydroquinone + Fumarate (R02164, EC 1.3.5.1). Catalysed by succinate dehydrogenase flavoprotein subunit: B1756_02980; succinate dehydrogenase iron-sulfur subunit: B1756_02975; succinate dehydrogenase cytochrome b subunit: B1756_02965; succinate dehydrogenase membrane anchor subunit: B1756_02970.
9. Fumarate <=> (S)-Malate. (S)-Malate <=> Fumarate + H2O (R01082, EC 4.2.1.2). Catalysed by fumarate hydratase, class II: aspA (B1756_18805).
10. (S)-Malate <=> Oxaloacetate. Reaction R00342 (B1756_08360), as in step 14 of module M00740.

Glycolysis (Embden-Meyerhof pathway), glucose => pyruvate (module M00001, complete in this genome)
1. alpha-D-Glucose <=> alpha-D-Glucose 6-phosphate. ATP + alpha-D-Glucose <=> ADP + alpha-D-Glucose 6-phosphate (R01786, EC 2.7.1.2). Catalysed by glucokinase: B1756_17790. Alternatively: alpha-D-Glucose + ADP <=> alpha-D-Glucose 6-phosphate + AMP (R09085, EC 2.7.1.147). Catalysed by ADP-dependent phosphofructokinase/glucokinase: B1756_05745.
2. alpha-D-Glucose 6-phosphate <=> D-Fructose 6-phosphate (R13199, EC 5.3.1.9). Catalysed by glucose-6-phosphate isomerase: B1756_05625.
3. D-Fructose 6-phosphate <=> D-Fructose 1,6-bisphosphate. ADP + D-Fructose 6-phosphate <=> AMP + D-Fructose 1,6-bisphosphate (R05805, EC 2.7.1.146). Catalysed by ADP-dependent phosphofructokinase/glucokinase: B1756_05745.
4. D-Fructose 1,6-bisphosphate <=> Glycerone phosphate + D-Glyceraldehyde 3-phosphate (R01068, EC 4.1.2.13). Catalysed by fructose-bisphosphate aldolase, class I: B1756_14995; fructose-bisphosphate aldolase / 2-amino-3,7-dideoxy-D-threo-hept-6-ulosonate synthase: B1756_17155.
5. Glycerone phosphate <=> D-Glyceraldehyde 3-phosphate. D-Glyceraldehyde 3-phosphate <=> Glycerone phosphate (R01015, EC 5.3.1.1). Catalysed by triosephosphate isomerase (TIM): B1756_10335, B1756_14750.
6. D-Glyceraldehyde 3-phosphate <=> 3-Phospho-D-glyceroyl phosphate. D-Glyceraldehyde 3-phosphate + Orthophosphate + NAD+ <=> 3-Phospho-D-glyceroyl phosphate + NADH + H+ (R01061, EC 1.2.1.12, 1.2.1.59). Catalysed by glyceraldehyde 3-phosphate dehydrogenase (phosphorylating): B1756_16595; glyceraldehyde-3-phosphate dehydrogenase (NAD(P)+) (phosphorylating): B1756_06065. Alternatively: D-Glyceraldehyde 3-phosphate + Orthophosphate + NADP+ <=> 3-Phospho-D-glyceroyl phosphate + NADPH + H+ (R01063, EC 1.2.1.59). Catalysed by glyceraldehyde-3-phosphate dehydrogenase (NAD(P)+) (phosphorylating): B1756_06065.
7. 3-Phospho-D-glyceroyl phosphate <=> 3-Phospho-D-glycerate. ATP + 3-Phospho-D-glycerate <=> ADP + 3-Phospho-D-glyceroyl phosphate (R01512, EC 2.7.2.3). Catalysed by phosphoglycerate kinase: B1756_02405, B1756_16590.
8. 3-Phospho-D-glycerate <=> 2-Phospho-D-glycerate. 2-Phospho-D-glycerate <=> 3-Phospho-D-glycerate (R01518, EC 5.4.2.12). Catalysed by 2,3-bisphosphoglycerate-independent phosphoglycerate mutase: B1756_04375.
9. 2-Phospho-D-glycerate <=> Phosphoenolpyruvate. 2-Phospho-D-glycerate <=> Phosphoenolpyruvate + H2O (R00658, EC 4.2.1.11). Catalysed by enolase 1/2/3: B1756_03065.
10. Phosphoenolpyruvate <=> Pyruvate. ATP + Pyruvate <=> ADP + Phosphoenolpyruvate (R00200, EC 2.7.1.40). Catalysed by pyruvate kinase: B1756_04820.

Valine/isoleucine biosynthesis, pyruvate => valine / 2-oxobutanoate => isoleucine (module M00019, complete in this genome)
1. Pyruvate <=> (S)-2-Acetolactate. (S)-2-Acetolactate + CO2 <=> 2 Pyruvate (R00226, EC 2.2.1.6). Catalysed by acetolactate synthase I/II/III large subunit: B1756_01905; acetolactate synthase I/III small subunit: B1756_01910.
2. (S)-2-Acetolactate <=> 3-Hydroxy-3-methyl-2-oxobutanoic acid (R05071, EC 1.1.1.86). Catalysed by ketol-acid reductoisomerase: B1756_01915.
3. 3-Hydroxy-3-methyl-2-oxobutanoic acid => (R)-2,3-Dihydroxy-3-methylbutanoate. (R)-2,3-Dihydroxy-3-methylbutanoate + NADP+ <=> 3-Hydroxy-3-methyl-2-oxobutanoic acid + NADPH + H+ (R04440, EC 1.1.1.86). Catalysed by ketol-acid reductoisomerase: B1756_01915.
- Alternative to steps 2-3: (S)-2-Acetolactate => (R)-2,3-Dihydroxy-3-methylbutanoate. (R)-2,3-Dihydroxy-3-methylbutanoate + NADP+ <=> (S)-2-Acetolactate + NADPH + H+ (R04439, EC 1.1.1.86). Catalysed by ketol-acid reductoisomerase: B1756_01915.
4. (R)-2,3-Dihydroxy-3-methylbutanoate <=> 3-Methyl-2-oxobutanoic acid. (R)-2,3-Dihydroxy-3-methylbutanoate <=> 3-Methyl-2-oxobutanoic acid + H2O (R04441, EC 4.2.1.9). Catalysed by dihydroxy-acid dehydratase: B1756_01565.
5. 3-Methyl-2-oxobutanoic acid <=> L-Valine. L-Valine + 2-Oxoglutarate <=> 3-Methyl-2-oxobutanoic acid + L-Glutamate (R01214, EC 2.6.1.42). Catalysed by branched-chain amino acid aminotransferase: B1756_05325, B1756_13195.
6. New starting compound: 2-Oxobutanoate <=> (S)-2-Aceto-2-hydroxybutanoate. Pyruvate + 2-Oxobutanoate <=> (S)-2-Aceto-2-hydroxybutanoate + CO2 (R08648, EC 2.2.1.6). Catalysed by acetolactate synthase I/II/III large subunit: B1756_01905; acetolactate synthase I/III small subunit: B1756_01910.
7. (S)-2-Aceto-2-hydroxybutanoate <=> (R)-3-Hydroxy-3-methyl-2-oxopentanoate (R05069, EC 1.1.1.86). Catalysed by ketol-acid reductoisomerase: B1756_01915.
8. (R)-3-Hydroxy-3-methyl-2-oxopentanoate => (R)-2,3-Dihydroxy-3-methylpentanoate. (R)-2,3-Dihydroxy-3-methylpentanoate + NADP+ <=> (R)-3-Hydroxy-3-methyl-2-oxopentanoate + NADPH + H+ (R05068, EC 1.1.1.86). Catalysed by ketol-acid reductoisomerase: B1756_01915.
9. (R)-2,3-Dihydroxy-3-methylpentanoate <=> (S)-3-Methyl-2-oxopentanoic acid. (R)-2,3-Dihydroxy-3-methylpentanoate <=> (S)-3-Methyl-2-oxopentanoic acid + H2O (R05070, EC 4.2.1.9). Catalysed by dihydroxy-acid dehydratase: B1756_01565.
10. (S)-3-Methyl-2-oxopentanoic acid <=> L-Isoleucine. L-Isoleucine + 2-Oxoglutarate <=> (S)-3-Methyl-2-oxopentanoic acid + L-Glutamate (R02199, EC 2.6.1.42). Catalysed by branched-chain amino acid aminotransferase: B1756_05325, B1756_13195.

De novo purine biosynthesis, PRPP + glutamine => IMP (module M00048, complete in this genome)
1. 5-Phospho-alpha-D-ribose 1-diphosphate + L-Glutamine <=> 5-Phosphoribosylamine. 5-Phosphoribosylamine + Diphosphate + L-Glutamate <=> L-Glutamine + 5-Phospho-alpha-D-ribose 1-diphosphate + H2O (R01072, EC 2.4.2.14). Catalysed by amidophosphoribosyltransferase: B1756_04565.
2. 5-Phosphoribosylamine <=> 5'-Phosphoribosylglycinamide. ATP + 5-Phosphoribosylamine + Glycine <=> ADP + Orthophosphate + 5'-Phosphoribosylglycinamide (R04144, EC 6.3.4.13). Catalysed by phosphoribosylamine---glycine ligase: B1756_09965.
3. 5'-Phosphoribosylglycinamide <=> 5'-Phosphoribosyl-N-formylglycinamide. 10-Formyltetrahydrofolate + 5'-Phosphoribosylglycinamide <=> Tetrahydrofolate + 5'-Phosphoribosyl-N-formylglycinamide (R04325, EC 2.1.2.2). Catalysed by phosphoribosylglycinamide/phosphoribosylaminoimidazolecarboxamide formyltransferase: B1756_13485.
4. 5'-Phosphoribosyl-N-formylglycinamide <=> 2-(Formamido)-N1-(5'-phosphoribosyl)acetamidine. ATP + 5'-Phosphoribosyl-N-formylglycinamide + L-Glutamine + H2O <=> ADP + Orthophosphate + 2-(Formamido)-N1-(5'-phosphoribosyl)acetamidine + L-Glutamate (R04463, EC 6.3.5.3). Catalysed by phosphoribosylformylglycinamidine synthase subunit PurS: B1756_06160; phosphoribosylformylglycinamidine synthase subunit PurQ / glutaminase: B1756_06165; phosphoribosylformylglycinamidine synthase subunit PurL: B1756_18260.
5. 2-(Formamido)-N1-(5'-phosphoribosyl)acetamidine <=> Aminoimidazole ribotide. ATP + 2-(Formamido)-N1-(5'-phosphoribosyl)acetamidine <=> ADP + Orthophosphate + Aminoimidazole ribotide (R04208, EC 6.3.3.1). Catalysed by phosphoribosylformylglycinamidine cyclo-ligase: B1756_00315.
6. Aminoimidazole ribotide <=> 5-Carboxyamino-1-(5-phospho-D-ribosyl)imidazole. ATP + Aminoimidazole ribotide + HCO3- <=> ADP + Orthophosphate + 5-Carboxyamino-1-(5-phospho-D-ribosyl)imidazole (R07404, EC 6.3.4.18). Catalysed by 5-(carboxyamino)imidazole ribonucleotide synthase: B1756_15140.
7. 5-Carboxyamino-1-(5-phospho-D-ribosyl)imidazole <=> 1-(5-Phospho-D-ribosyl)-5-amino-4-imidazolecarboxylate (R07405, EC 5.4.99.18). Catalysed by 5-(carboxyamino)imidazole ribonucleotide mutase: B1756_15145.
8. 1-(5-Phospho-D-ribosyl)-5-amino-4-imidazolecarboxylate <=> 1-(5'-Phosphoribosyl)-5-amino-4-(N-succinocarboxamide)-imidazole. ATP + 1-(5-Phospho-D-ribosyl)-5-amino-4-imidazolecarboxylate + L-Aspartate <=> ADP + Orthophosphate + 1-(5'-Phosphoribosyl)-5-amino-4-(N-succinocarboxamide)-imidazole (R04591, EC 6.3.2.6). Catalysed by phosphoribosylaminoimidazole-succinocarboxamide synthase: B1756_06100.
9. 1-(5'-Phosphoribosyl)-5-amino-4-(N-succinocarboxamide)-imidazole <=> 1-(5'-Phosphoribosyl)-5-amino-4-imidazolecarboxamide. 1-(5'-Phosphoribosyl)-5-amino-4-(N-succinocarboxamide)-imidazole <=> Fumarate + 1-(5'-Phosphoribosyl)-5-amino-4-imidazolecarboxamide (R04559, EC 4.3.2.2). Catalysed by adenylosuccinate lyase: B1756_13480.
10. 1-(5'-Phosphoribosyl)-5-amino-4-imidazolecarboxamide <=> 1-(5'-Phosphoribosyl)-5-formamido-4-imidazolecarboxamide. 10-Formyltetrahydrofolate + 1-(5'-Phosphoribosyl)-5-amino-4-imidazolecarboxamide <=> Tetrahydrofolate + 1-(5'-Phosphoribosyl)-5-formamido-4-imidazolecarboxamide (R04560, EC 2.1.2.3). Catalysed by phosphoribosylglycinamide/phosphoribosylaminoimidazolecarboxamide formyltransferase: B1756_13485.
11. 1-(5'-Phosphoribosyl)-5-formamido-4-imidazolecarboxamide <=> IMP. IMP + H2O <=> 1-(5'-Phosphoribosyl)-5-formamido-4-imidazolecarboxamide (R01127, EC 3.5.4.10). Catalysed by IMP cyclohydrolase: B1756_08000.

Histidine biosynthesis, PRPP => histidine (module M00026, complete in this genome)
1. 5-Phospho-alpha-D-ribose 1-diphosphate <=> 1-(5-Phospho-D-ribosyl)-ATP. 1-(5-Phospho-D-ribosyl)-ATP + Diphosphate <=> ATP + 5-Phospho-alpha-D-ribose 1-diphosphate (R01071, EC 2.4.2.17). Catalysed by ATP phosphoribosyltransferase: B1756_09760.
2. 1-(5-Phospho-D-ribosyl)-ATP <=> Phosphoribosyl-AMP. 1-(5-Phospho-D-ribosyl)-ATP + H2O <=> Phosphoribosyl-AMP + Diphosphate (R04035, EC 3.6.1.31). Catalysed by phosphoribosyl-ATP pyrophosphohydrolase: B1756_05575.
3. Phosphoribosyl-AMP <=> 5-(5-Phospho-D-ribosylaminoformimino)-1-(5-phosphoribosyl)-imidazole-4-carboxamide. Phosphoribosyl-AMP + H2O <=> 5-(5-Phospho-D-ribosylaminoformimino)-1-(5-phosphoribosyl)-imidazole-4-carboxamide (R04037, EC 3.5.4.19). Catalysed by phosphoribosyl-AMP cyclohydrolase: B1756_05035.
4. 5-(5-Phospho-D-ribosylaminoformimino)-1-(5-phosphoribosyl)-imidazole-4-carboxamide <=> N-(5'-Phospho-D-1'-ribulosylformimino)-5-amino-1-(5''-phospho-D-ribosyl)-4-imidazolecarboxamide (R04640, EC 5.3.1.16). Catalysed by phosphoribosylformimino-5-aminoimidazole carboxamide ribotide isomerase: B1756_10695.
5. N-(5'-Phospho-D-1'-ribulosylformimino)-5-amino-1-(5''-phospho-D-ribosyl)-4-imidazolecarboxamide <=> D-erythro-1-(Imidazol-4-yl)glycerol 3-phosphate. N-(5'-Phospho-D-1'-ribulosylformimino)-5-amino-1-(5''-phospho-D-ribosyl)-4-imidazolecarboxamide + L-Glutamine <=> D-erythro-1-(Imidazol-4-yl)glycerol 3-phosphate + 1-(5'-Phosphoribosyl)-5-amino-4-imidazolecarboxamide + L-Glutamate (R04558, EC 4.3.2.10). Catalysed by imidazole glycerol-phosphate synthase subunit HisF: B1756_18680; imidazole glycerol-phosphate synthase subunit HisH: B1756_13155.
6. D-erythro-1-(Imidazol-4-yl)glycerol 3-phosphate <=> 3-(Imidazol-4-yl)-2-oxopropyl phosphate. D-erythro-1-(Imidazol-4-yl)glycerol 3-phosphate <=> 3-(Imidazol-4-yl)-2-oxopropyl phosphate + H2O (R03457, EC 4.2.1.19). Catalysed by imidazoleglycerol-phosphate dehydratase: B1756_08670.
7. 3-(Imidazol-4-yl)-2-oxopropyl phosphate <=> L-Histidinol phosphate. L-Histidinol phosphate + 2-Oxoglutarate <=> 3-(Imidazol-4-yl)-2-oxopropyl phosphate + L-Glutamate (R03243, EC 2.6.1.9). Catalysed by histidinol-phosphate aminotransferase: B1756_14770.
8. L-Histidinol phosphate <=> L-Histidinol. L-Histidinol phosphate + H2O <=> L-Histidinol + Orthophosphate (R03013, EC 3.1.3.15). Catalysed by histidinol-phosphatase (PHP family): B1756_17485.
9. L-Histidinol <=> L-Histidinal. L-Histidinol + NAD+ <=> L-Histidinal + NADH + H+ (R03012, EC 1.1.1.23). Catalysed by histidinol dehydrogenase: B1756_00510.
10. L-Histidinal <=> L-Histidine. L-Histidinal + H2O + NAD+ <=> L-Histidine + NADH + H+ (R01163, EC 1.1.1.23). Catalysed by histidinol dehydrogenase: B1756_00510.

Gluconeogenesis, oxaloacetate => fructose-6P (module M00003, complete in this genome)
1. Oxaloacetate <=> Phosphoenolpyruvate. ATP + Oxaloacetate <=> ADP + Phosphoenolpyruvate + CO2 (R00341, EC 4.1.1.49). Catalysed by phosphoenolpyruvate carboxykinase (ATP): B1756_16585.
2. Phosphoenolpyruvate <=> 2-Phospho-D-glycerate. Reaction R00658 (B1756_03065), as in step 9 of module M00001.
3. 2-Phospho-D-glycerate <=> 3-Phospho-D-glycerate. Reaction R01518 (B1756_04375), as in step 8 of module M00001.
4. 3-Phospho-D-glycerate <=> 3-Phospho-D-glyceroyl phosphate. Reaction R01512 (B1756_02405, B1756_16590), as in step 7 of module M00001.
5. 3-Phospho-D-glyceroyl phosphate <=> D-Glyceraldehyde 3-phosphate. Reaction R01061 (B1756_16595, B1756_06065), as in step 6 of module M00001. Alternatively: Reaction R01063 (B1756_06065), as in step 6 of module M00001.
6. D-Glyceraldehyde 3-phosphate <=> Glycerone phosphate. Reaction R01015 (B1756_10335, B1756_14750), as in step 5 of module M00001.
7. Glycerone phosphate + D-Glyceraldehyde 3-phosphate <=> D-Fructose 1,6-bisphosphate. Reaction R01068 (B1756_14995, B1756_17155), as in step 4 of module M00001.
8. D-Fructose 1,6-bisphosphate <=> D-Fructose 6-phosphate. D-Fructose 1,6-bisphosphate + H2O <=> D-Fructose 6-phosphate + Orthophosphate (R00762, EC 3.1.3.11). Catalysed by fructose-1,6-bisphosphatase I: B1756_14990.

Deoxyribonucleotide biosynthesis, ADP/GDP/CDP/UDP => dATP/dGTP/dCTP/dUTP (module M00053, complete in this genome)
1. ADP <=> dADP. dADP + Thioredoxin disulfide + H2O <=> Thioredoxin + ADP (R02017, EC 1.17.4.1). Catalysed by ribonucleoside-diphosphate reductase alpha chain: B1756_00715; ribonucleoside-diphosphate reductase beta chain: B1756_02450, B1756_02650, B1756_14130.
2. dADP <=> dATP. ATP + dADP <=> ADP + dATP (R01137, EC 2.7.4.6). Catalysed by nucleoside-diphosphate kinase: B1756_14820.
3. New starting compound: GDP <=> dGDP. dGDP + Thioredoxin disulfide + H2O <=> GDP + Thioredoxin (R02019, EC 1.17.4.1). Catalysed by ribonucleoside-diphosphate reductase alpha chain: B1756_00715; ribonucleoside-diphosphate reductase beta chain: B1756_02450, B1756_02650, B1756_14130.
4. dGDP <=> dGTP. ATP + dGDP <=> ADP + dGTP (R01857, EC 2.7.4.6). Catalysed by nucleoside-diphosphate kinase: B1756_14820.
5. New starting compound: CDP <=> dCDP. dCDP + Thioredoxin disulfide + H2O <=> Thioredoxin + CDP (R02024, EC 1.17.4.1). Catalysed by ribonucleoside-diphosphate reductase alpha chain: B1756_00715; ribonucleoside-diphosphate reductase beta chain: B1756_02450, B1756_02650, B1756_14130.
6. dCDP <=> dCTP. ATP + dCDP <=> ADP + dCTP (R02326, EC 2.7.4.6). Catalysed by nucleoside-diphosphate kinase: B1756_14820.
7. New starting compound: UDP <=> dUDP. dUDP + Thioredoxin disulfide + H2O <=> Thioredoxin + UDP (R02018, EC 1.17.4.1). Catalysed by ribonucleoside-diphosphate reductase alpha chain: B1756_00715; ribonucleoside-diphosphate reductase beta chain: B1756_02450, B1756_02650, B1756_14130.
8. dUDP <=> dUTP. ATP + dUDP <=> ADP + dUTP (R02331, EC 2.7.4.6). Catalysed by nucleoside-diphosphate kinase: B1756_14820.

Coenzyme A biosynthesis, archaea, 2-oxoisovalerate => 4-phosphopantoate => CoA (module M00914, complete in this genome)
1. 3-Methyl-2-oxobutanoic acid <=> 2-Dehydropantoate. 5,10-Methylenetetrahydrofolate + 3-Methyl-2-oxobutanoic acid + H2O <=> Tetrahydrofolate + 2-Dehydropantoate (R01226, EC 2.1.2.11). Catalysed by 3-methyl-2-oxobutanoate hydroxymethyltransferase: B1756_04490.
2. 2-Dehydropantoate <=> (R)-Pantoate. (R)-Pantoate + NADP+ <=> 2-Dehydropantoate + NADPH + H+ (R02472, EC 1.1.1.169). Catalysed by 2-dehydropantoate 2-reductase: B1756_08535, B1756_14900.
3. (R)-Pantoate <=> (R)-4-Phosphopantoate. ATP + (R)-Pantoate <=> ADP + (R)-4-Phosphopantoate (R09378, EC 2.7.1.169). Catalysed by pantoate kinase: B1756_12350.
4. (R)-4-Phosphopantoate <=> D-4'-Phosphopantothenate. ATP + (R)-4-Phosphopantoate + beta-Alanine <=> AMP + Diphosphate + D-4'-Phosphopantothenate (R09379, EC 6.3.2.36). Catalysed by 4-phosphopantoate---beta-alanine ligase: B1756_12365.
5. D-4'-Phosphopantothenate <=> (R)-4'-Phosphopantothenoyl-L-cysteine. CTP + D-4'-Phosphopantothenate + L-Cysteine <=> CMP + Diphosphate + (R)-4'-Phosphopantothenoyl-L-cysteine (R04231, EC 6.3.2.5). Catalysed by phosphopantothenoylcysteine decarboxylase / phosphopantothenate---cysteine ligase: B1756_02120.
6. (R)-4'-Phosphopantothenoyl-L-cysteine <=> Pantetheine 4'-phosphate. (R)-4'-Phosphopantothenoyl-L-cysteine <=> Pantetheine 4'-phosphate + CO2 (R03269, EC 4.1.1.36). Catalysed by phosphopantothenoylcysteine decarboxylase / phosphopantothenate---cysteine ligase: B1756_02120.
7. Pantetheine 4'-phosphate <=> Dephospho-CoA. ATP + Pantetheine 4'-phosphate <=> Diphosphate + Dephospho-CoA (R03035, EC 2.7.7.3). Catalysed by pantetheine-phosphate adenylyltransferase: B1756_01165, B1756_15325.
8. Dephospho-CoA <=> CoA. GTP + Dephospho-CoA <=> GDP + CoA (R12608, EC 2.7.1.237). Catalysed by GTP-dependent dephospho-CoA kinase: B1756_04160.

Pentose bisphosphate pathway (nucleoside degradation), archaea, nucleoside/NMP => 3-PGA/glycerone phosphate (module M00968, complete in this genome)
1. Uridine <=> alpha-D-Ribose 1-phosphate. Uridine + Orthophosphate <=> Uracil + alpha-D-Ribose 1-phosphate (R01876, EC 2.4.2.3). Catalysed by uridine phosphorylase: B1756_01205.
2. New starting compound: Guanosine <=> alpha-D-Ribose 1-phosphate. Guanosine + Orthophosphate <=> Guanine + alpha-D-Ribose 1-phosphate (R02147, EC 2.4.2.15). Catalysed by guanosine phosphorylase: B1756_00170.
3. alpha-D-Ribose 1-phosphate <=> D-Ribose 1,5-bisphosphate. alpha-D-Ribose 1-phosphate + ATP <=> D-Ribose 1,5-bisphosphate + ADP (R13089, EC 2.7.1.239). Catalysed by alpha-D-ribose-1-phosphate 5-kinase (ATP): B1756_00180.
4. New starting compound: AMP <=> D-Ribose 1,5-bisphosphate. AMP + Orthophosphate <=> Adenine + D-Ribose 1,5-bisphosphate (R10836, EC 2.4.2.57). Catalysed by AMP phosphorylase: B1756_15370.
5. New starting compound: CMP <=> D-Ribose 1,5-bisphosphate. CMP + Orthophosphate <=> Cytosine + D-Ribose 1,5-bisphosphate (R10837, EC 2.4.2.57). Catalysed by AMP phosphorylase: B1756_15370.
6. New starting compound: UMP <=> D-Ribose 1,5-bisphosphate. UMP + Orthophosphate <=> Uracil + D-Ribose 1,5-bisphosphate (R10838, EC 2.4.2.57). Catalysed by AMP phosphorylase: B1756_15370.
7. D-Ribose 1,5-bisphosphate <=> D-Ribulose 1,5-bisphosphate (R10555, EC 5.3.1.29). Catalysed by ribose 1,5-bisphosphate isomerase: B1756_00190, B1756_04360.
8. D-Ribulose 1,5-bisphosphate <=> 3-Phospho-D-glycerate. D-Ribulose 1,5-bisphosphate + Oxygen <=> 3-Phospho-D-glycerate + 2-Phosphoglycolate (R03140, EC 4.1.1.39). Catalysed by ribulose-bisphosphate carboxylase large chain: B1756_14315.
9. From the product of step 7: D-Ribulose 1,5-bisphosphate <=> D-Ribulose 1-phosphate. Reaction R13090. No gene is listed for this step.
10. D-Ribulose 1-phosphate <=> Glycerone phosphate. Reaction R12696. No gene is listed for this step.

C5 isoprenoid biosynthesis, mevalonate pathway, archaea (module M00849, complete in this genome)
1. Acetyl-CoA <=> Acetoacetyl-CoA. 2 Acetyl-CoA <=> CoA + Acetoacetyl-CoA (R00238, EC 2.3.1.16, 2.3.1.9). Catalysed by acetyl-CoA C-acetyltransferase: B1756_01545, B1756_02065, B1756_02365, B1756_12900, B1756_15495, B1756_16105; acetyl-CoA acyltransferase: B1756_09100, B1756_12805, B1756_13610, B1756_14160.
2. Acetoacetyl-CoA + Acetyl-CoA <=> (S)-3-Hydroxy-3-methylglutaryl-CoA. (S)-3-Hydroxy-3-methylglutaryl-CoA + CoA <=> Acetyl-CoA + H2O + Acetoacetyl-CoA (R01978, EC 2.3.3.10). Catalysed by hydroxymethylglutaryl-CoA synthase: B1756_01550, B1756_16300.
3. (S)-3-Hydroxy-3-methylglutaryl-CoA <=> (R)-Mevalonate. (R)-Mevalonate + CoA + 2 NADP+ <=> (S)-3-Hydroxy-3-methylglutaryl-CoA + 2 NADPH + 2 H+ (R02082, EC 1.1.1.34). Catalysed by hydroxymethylglutaryl-CoA reductase (NADPH): B1756_11275.
4. (R)-Mevalonate <=> (R)-5-Phosphomevalonate. ATP + (R)-Mevalonate <=> ADP + (R)-5-Phosphomevalonate (R02245, EC 2.7.1.36). Catalysed by mevalonate kinase: B1756_02535.
5. (R)-5-Phosphomevalonate <=> trans-Anhydromevalonate 5-phosphate. Reaction R12894. No gene is listed for this step.
6. trans-Anhydromevalonate 5-phosphate <=> Isopentenyl phosphate. Reaction R12895. No gene is listed for this step.
- Alternative to steps 5-6: (R)-5-Phosphomevalonate <=> Isopentenyl phosphate. (R)-5-Phosphomevalonate + ATP <=> Isopentenyl phosphate + ADP + Orthophosphate + CO2 (R10561, EC 4.1.1.99). Catalysed by phosphomevalonate decarboxylase: B1756_18005.
7. From the product of step 3: (R)-Mevalonate <=> (R)-Mevalonate 3-phosphate. Reaction R10779. No gene is listed for this step.
8. (R)-Mevalonate 3-phosphate <=> (R)-Mevalonate 3,5-bisphosphate. Reaction R10780. No gene is listed for this step.
9. (R)-Mevalonate 3,5-bisphosphate <=> Isopentenyl phosphate. Reaction R10781. No gene is listed for this step.
10. Isopentenyl phosphate <=> Isopentenyl diphosphate. ATP + Isopentenyl phosphate <=> ADP + Isopentenyl diphosphate (R10093, EC 2.7.4.26). Catalysed by isopentenyl phosphate kinase: B1756_02530.
11. Isopentenyl diphosphate <=> Dimethylallyl diphosphate (R01123, EC 5.3.3.2). Catalysed by isopentenyl-diphosphate Delta-isomerase: B1756_03465, B1756_08055.

Tryptophan biosynthesis, chorismate => tryptophan (module M00023, complete in this genome)
1. Chorismate <=> Anthranilate. Chorismate + Ammonia <=> Anthranilate + Pyruvate + H2O (R00985, EC 4.1.3.27). Catalysed by anthranilate synthase component I: B1756_00700, B1756_05335; anthranilate synthase component II: B1756_00705, B1756_05330. Alternatively: Chorismate + L-Glutamine <=> Anthranilate + Pyruvate + L-Glutamate (R00986, EC 4.1.3.27). Catalysed by anthranilate synthase component I: B1756_00700, B1756_05335; anthranilate synthase component II: B1756_00705, B1756_05330.
2. Anthranilate <=> N-(5-Phospho-D-ribosyl)anthranilate. N-(5-Phospho-D-ribosyl)anthranilate + Diphosphate <=> Anthranilate + 5-Phospho-alpha-D-ribose 1-diphosphate (R01073, EC 2.4.2.18). Catalysed by anthranilate phosphoribosyltransferase: B1756_00690, B1756_12785.
3. N-(5-Phospho-D-ribosyl)anthranilate <=> 1-(2-Carboxyphenylamino)-1-deoxy-D-ribulose 5-phosphate (R03509, EC 5.3.1.24). Catalysed by phosphoribosylanthranilate isomerase: B1756_00695.
4. 1-(2-Carboxyphenylamino)-1-deoxy-D-ribulose 5-phosphate <=> Indoleglycerol phosphate. 1-(2-Carboxyphenylamino)-1-deoxy-D-ribulose 5-phosphate <=> Indoleglycerol phosphate + CO2 + H2O (R03508, EC 4.1.1.48). Catalysed by indole-3-glycerol phosphate synthase: B1756_17140.
5. Indoleglycerol phosphate <=> L-Tryptophan. L-Serine + Indoleglycerol phosphate <=> L-Tryptophan + D-Glyceraldehyde 3-phosphate + H2O (R02722, EC 4.2.1.20). Catalysed by tryptophan synthase alpha chain: B1756_17150; tryptophan synthase beta chain: B1756_03375, B1756_17145.

Threonine biosynthesis, aspartate => homoserine => threonine (module M00018, complete in this genome)
1. L-Aspartate <=> 4-Phospho-L-aspartate. ATP + L-Aspartate <=> ADP + 4-Phospho-L-aspartate (R00480, EC 2.7.2.4). Catalysed by aspartate kinase: B1756_08095.
2. 4-Phospho-L-aspartate <=> L-Aspartate 4-semialdehyde. L-Aspartate 4-semialdehyde + Orthophosphate + NADP+ <=> 4-Phospho-L-aspartate + NADPH + H+ (R02291, EC 1.2.1.11). Catalysed by aspartate-semialdehyde dehydrogenase: B1756_00575.
3. L-Aspartate 4-semialdehyde <=> L-Homoserine. L-Homoserine + NAD+ <=> L-Aspartate 4-semialdehyde + NADH + H+ (R01773, EC 1.1.1.3). Catalysed by homoserine dehydrogenase: B1756_17810. Alternatively: L-Homoserine + NADP+ <=> L-Aspartate 4-semialdehyde + NADPH + H+ (R01775, EC 1.1.1.3). Catalysed by homoserine dehydrogenase: B1756_17810.
4. L-Homoserine <=> O-Phospho-L-homoserine. ATP + L-Homoserine <=> ADP + O-Phospho-L-homoserine (R01771, EC 2.7.1.39). Catalysed by homoserine kinase: B1756_10370.
5. O-Phospho-L-homoserine <=> L-Threonine. O-Phospho-L-homoserine + H2O <=> L-Threonine + Orthophosphate (R01466, EC 4.2.3.1). Catalysed by threonine synthase: B1756_08220, B1756_10525, B1756_12300.

F420 biosynthesis, archaea (module M00378, complete in this genome)
1. 5-Amino-6-(1-D-ribitylamino)uracil <=> 5-Amino-5-(4-hydroxybenzyl)-6-(D-ribitylimino)-5,6-dihydrouracil. 5-Amino-6-(1-D-ribitylamino)uracil + L-Tyrosine + S-Adenosyl-L-methionine <=> 5-Amino-5-(4-hydroxybenzyl)-6-(D-ribitylimino)-5,6-dihydrouracil + Iminoglycine + L-Methionine + 5'-Deoxyadenosine (R12161, EC 2.5.1.147). Catalysed by 5-amino-6-(D-ribitylamino)uracil---L-tyrosine 4-hydroxyphenyl transferase: B1756_06090.
2. 5-Amino-5-(4-hydroxybenzyl)-6-(D-ribitylimino)-5,6-dihydrouracil <=> 7,8-Didemethyl-8-hydroxy-5-deazariboflavin. 5-Amino-5-(4-hydroxybenzyl)-6-(D-ribitylimino)-5,6-dihydrouracil + S-Adenosyl-L-methionine <=> 7,8-Didemethyl-8-hydroxy-5-deazariboflavin + Ammonia + L-Methionine + 5'-Deoxyadenosine (R12162, EC 4.3.1.32). Catalysed by 7,8-didemethyl-8-hydroxy-5-deazariboflavin synthase: B1756_10645.
3. New starting compound: (2S)-2-Phospholactate <=> (2S)-Lactyl-2-diphospho-5'-guanosine. (2S)-2-Phospholactate + GTP <=> (2S)-Lactyl-2-diphospho-5'-guanosine + Diphosphate (R09397, EC 2.7.7.68). Catalysed by 2-phospho-L-lactate/phosphoenolpyruvate guanylyltransferase: B1756_17595.
